One subsystem of Lactobacillus parabrevis ATCC 53295 (Tjmoutinho/Lactobacillus), a genome-scale metabolic model of Levilactobacillus parabrevis ATCC 53295: 7 reactions and 5 genes.
The model file names no subsystems; reactions are grouped by the subsystem or pathway that their identifiers have in BiGG, VMH, KEGG or MetaCyc, so a group may be only a fragment of its pathway.

- ATP + L-Lysine + UDP-N-acetylmuramoyl-L-alanyl-D-glutamate ⇌ ADP + Phosphate + H+ + UDP-N-acetylmuramoyl-L-alanyl-D-glutamyl-L-lysine in the cytosol. UDP-N-acetylmuramoyl-L-alanyl-D-glutamate:L-lysine gamma-ligase (ADP-forming) (EC 6.3.2.7), encoded by 1267003_._3_._peg_._490.
- H2O + Bactoprenyl diphosphate → Phosphate + 2 H+ + Undecaprenylphosphate in the cytosol. Undecaprenyl-diphosphate phosphohydrolase (EC 3.6.1.27), encoded by 1267003_._3_._peg_._62.
- Undecaprenylphosphate + UDPMurAc(oyl-L-Ala-D-gamma-Glu-L-Lys-D-Ala-D-Ala) ⇌ UMP + MurAc(oyl-L-Ala-D-gamma-Glu-L-Lys-D-Ala-D-Ala)-diphospho- undecaprenol in the cytosol. UDPMurAc(oyl-L-Ala-D-gamma-Glu-L-Lys-D-Ala-D-Ala):undecaprenyl-phosphate phospho-N-acetylmuramoyl-pentapeptide-transferase (EC 2.7.8.13), encoded by 1267003_._3_._peg_._1708.
- Undecaprenylphosphate + UDP-N-acetylmuramoyl-L-alanyl-D-glutamyl-6-carboxy-L-lysyl-D-alanyl- D-alanine ⇌ UMP + Undecaprenyl-diphospho-N-acetylmuramoyl-L-alanyl-D-glutamyl-meso-2-6-diaminopimeloyl-D-alanyl-D-alanine in the cytosol. UDP-N-acetylmuramoyl-L-alanyl-gamma-D-glutamyl-meso-2,6-diaminopimeloyl-D-alanyl-D-alanine:undecaprenyl-phosphate phospho-N-acetylmuramoyl-pentapeptide-transferase (EC 2.7.8.13), encoded by 1267003_._3_._peg_._1708.
- UDP-N-acetylglucosamine + Undecaprenyl-diphospho-N-acetylmuramoyl-L-alanyl-D-glutamyl-meso-2-6-diaminopimeloyl-D-alanyl-D-alanine ⇌ UDP + Undecaprenyl-diphospho-N-acetylmuramoyl--N-acetylglucosamine-L-ala-D-glu-meso-2-6-diaminopimeloyl-D-ala-D-ala in the cytosol. UDP-N-acetyl-D-glucosamine:undecaprenyl-diphospho-N-acetylmuramoyl-L-alanyl-gamma-D-glutamyl-meso-2,6-diaminopimeloyl-D-alanyl-D-alanine 4-beta-N-acetylglucosaminlytransferase (EC 2.4.1.227), encoded by 1267003_._3_._peg_._1705.
- UDP-N-acetylglucosamine + MurAc(oyl-L-Ala-D-gamma-Glu-L-Lys-D-Ala-D-Ala)-diphospho- undecaprenol ⇌ UDP + Undecaprenyl-diphospho-N-acetylmuramoyl-(N-acetylglucosamine)-L-alanyl-gamma-D-glutamyl-L-lysyl-D-alanyl-D-alanine in the cytosol. UDP-N-acetyl-D-glucosamine:N-acetyl-alpha-D-muramyl(oyl-L-Ala-gamma-D-Glu-L-Lys-D-Ala-D-Ala)-diphosphoundecaprenol 4-beta-N-acetylglucosaminlytransferase (EC 2.4.1.227), encoded by 1267003_._3_._peg_._1705.
- ATP + NH3 + Undecaprenyl-diphospho-N-acetylmuramoyl-(N-acetylglucosamine)-L-alanyl-gamma-D-glutamyl-L-lysyl-D-alanyl-D-alanine → ADP + Phosphate + H+ + Undecaprenyl-diphospho-N-acetylmuramoyl-(N-acetylglucosamine)-L-alanyl-D-isoglutaminyl-L-lysyl-D-alanyl-D-alanine in the cytosol. Undecaprenyl-diphospho-N-acetylmuramoyl-(N-acetylglucosamine)-L-alanyl-gamma-D-glutamyl-L-lysyl-D-alanyl-D-alanine:ammonia ligase (ADP-forming) (EC 6.3.5.-), encoded by 1267003_._3_._peg_._481.

Genes: 1267003_._3_._peg_._1705, 1267003_._3_._peg_._1708, 1267003_._3_._peg_._490, 1267003_._3_._peg_._481, 1267003_._3_._peg_._62

Subsystem: Peptidoglycan biosynthesis